Fructose and mannose metabolism in Lacticaseibacillus thailandensis DSM 22698 = JCM 13996
Subsystem of Lactobacillus thailandensis DSM 22698 = JCM 13996 (Tjmoutinho/Lactobacillus), a genome-scale metabolic model of Lacticaseibacillus thailandensis DSM 22698 = JCM 13996. It holds 8 reactions and 16 genes.
The model file names no subsystems; reactions are grouped by the subsystem or pathway that their identifiers have in BiGG, VMH, KEGG or MetaCyc, so a group may be only a fragment of its pathway.

reaction | equation | compartment | EC | gene rule | PMID
rxn02262_c: ATP:6-deoxy-L-galactose 1-phosphotransferase | ATP + L-Fucose <-> ADP + H+ + L-Fucose 1-phosphate | cytosol | 2.7.1.52 | 1423810_._3_._peg_._1141 or 1423810_._3_._peg_._1142 or 1423810_._3_._peg_._2556 | -
rxn00627_c: ATP:D-fructose 1-phosphotransferase | ATP + D-Fructose <-> ADP + H+ + D-fructose-1-phosphate | cytosol | 2.7.1.3 | 1423810_._3_._peg_._1180 | -
rxn01492_c: ATP:D-fructose-1-phosphate 6-phosphotransferase | ATP + D-fructose-1-phosphate <-> ADP + H+ + D-fructose-1,6-bisphosphate | cytosol | 2.7.1.56 | ((1423810_._3_._peg_._1141 or 1423810_._3_._peg_._1142 or 1423810_._3_._peg_._2556) and 1423810_._3_._peg_._2557) or (1423810_._3_._peg_._2176 or 1423810_._3_._peg_._2177) | -
rxn01870_c: D-Fructose 1-phosphate D-glyceraldehyde-3-phosphate-lyase | D-fructose-1-phosphate <-> Glycerone-phosphate + D-Glyceraldehyde | cytosol | 4.1.2.13 | 1423810_._3_._peg_._1637 | -
rxn01621_c: L-Rhamnulose-1-phosphate lactaldehyde-lyase | L-Rhamnulose 1-phosphate <-> Glycerone-phosphate + L-Lactaldehyde | cytosol | 4.1.2.19 | (1423810_._3_._peg_._1059 or 1423810_._3_._peg_._1060 or 1423810_._3_._peg_._1452) or 1423810_._3_._peg_._1428 | -
rxn00780_c: ATP:D-glyceraldehyde 3-phosphotransferase | ATP + D-Glyceraldehyde <-> ADP + H+ + Glyceraldehyde3-phosphate | cytosol | 2.7.1.28 | 1423810_._3_._peg_._2512 | -
rxn01761_c: L-Rhamnose ketol-isomerase | L-Rhamnose <-> L-Rhamnulose | cytosol | 5.3.1.14 | (1423810_._3_._peg_._1453 or 1423810_._3_._peg_._1454) or (1423810_._3_._peg_._1453 or 1423810_._3_._peg_._1454) | -
rxn02161_c: ATP:L-rhamnulose 1-phosphotransferase | ATP + L-Rhamnulose <-> ADP + H+ + L-Rhamnulose 1-phosphate | cytosol | 2.7.1.5 | 1423810_._3_._peg_._1456 | -

Genes: 1423810_._3_._peg_._2512, 1423810_._3_._peg_._1141, 1423810_._3_._peg_._1142, 1423810_._3_._peg_._2556, 1423810_._3_._peg_._2557, 1423810_._3_._peg_._2176, 1423810_._3_._peg_._2177, 1423810_._3_._peg_._1456, 1423810_._3_._peg_._1180, 1423810_._3_._peg_._1637, 1423810_._3_._peg_._1453, 1423810_._3_._peg_._1454, 1423810_._3_._peg_._1059, 1423810_._3_._peg_._1060, 1423810_._3_._peg_._1452, 1423810_._3_._peg_._1428